Fatty acid elongation in Pseudomonas aeruginosa
Subsystem of Pseudomonas_aeruginosa_F63912_SEED_model (liaochen1988/Source_code_for_Pseudomonas_Metabolomics_Paper), a genome-scale metabolic model of Pseudomonas aeruginosa. It holds 19 reactions and 19 genes.
The model file names no subsystems; reactions are grouped by the subsystem or pathway that their identifiers have in BiGG, VMH, KEGG or MetaCyc, so a group may be only a fragment of its pathway.

1. (S)-3-Hydroxyhexadecanoyl-CoA:NAD+ oxidoreductase, EC 1.1.1.211, 1.1.1.35
   NAD + (S)-3-Hydroxyhexadecanoyl-CoA <=> NADH + H+ + 3-Oxopalmitoyl-CoA  (cytosol_0)
   Genes: ((fig|287.6618.peg.5932 or fig|287.6618.peg.2681 or fig|287.6618.peg.3765 or fig|287.6618.peg.2047 or fig|287.6618.peg.3651) and unknown gene) or (fig|287.6618.peg.5932 or fig|287.6618.peg.3651 or fig|287.6618.peg.2681 or fig|287.6618.peg.2047 or fig|287.6618.peg.3765)

2. myristoyl-CoA:acetylCoA C-myristoyltransferase, EC 2.3.1.155, 2.3.1.16
   Acetyl-CoA + Myristoyl-CoA <=> CoA + 3-Oxopalmitoyl-CoA  (cytosol_0)
   Genes: fig|287.6618.peg.3652 or fig|287.6618.peg.1107 or fig|287.6618.peg.2048 or fig|287.6618.peg.2682 or fig|287.6618.peg.1590 or fig|287.6618.peg.5484

3. Hexanoyl-CoA:acetyl-CoA C-acyltransferase, EC 2.3.1.16
   Acetyl-CoA + Hexanoyl-CoA <=> CoA + 3-Oxooctanoyl-CoA  (cytosol_0)
   Genes: fig|287.6618.peg.2048 or fig|287.6618.peg.1107 or fig|287.6618.peg.3652 or fig|287.6618.peg.5484 or fig|287.6618.peg.1590 or fig|287.6618.peg.2682

4. (S)-Hydroxyoctanoyl-CoA:NAD+ oxidoreductase, EC 1.1.1.211, 1.1.1.35
   NAD + (S)-Hydroxyoctanoyl-CoA <=> NADH + H+ + 3-Oxooctanoyl-CoA  (cytosol_0)
   Genes: ((fig|287.6618.peg.3651 or fig|287.6618.peg.2681 or fig|287.6618.peg.2047 or fig|287.6618.peg.3765 or fig|287.6618.peg.5932) and unknown gene) or (fig|287.6618.peg.2681 or fig|287.6618.peg.2047 or fig|287.6618.peg.3765 or fig|287.6618.peg.3651 or fig|287.6618.peg.5932)

5. (S)-Hydroxydecanoyl-CoA hydro-lyase, EC 4.2.1.17, 4.2.1.74
   (S)-Hydroxydecanoyl-CoA <=> H2O + (2E)-Decenoyl-CoA  (cytosol_0)
   Genes: fig|287.6618.peg.5932 or fig|287.6618.peg.4177 or fig|287.6618.peg.2382 or fig|287.6618.peg.2229 or fig|287.6618.peg.2047 or fig|287.6618.peg.3651 or fig|287.6618.peg.1618 or fig|287.6618.peg.4895 or fig|287.6618.peg.4418

6. (S)-3-Hydroxydodecanoyl-CoA hydro-lyase, EC 4.2.1.17, 4.2.1.74
   (S)-3-Hydroxydodecanoyl-CoA <=> H2O + (2E)-Dodecenoyl-CoA  (cytosol_0)
   Genes: fig|287.6618.peg.5932 or fig|287.6618.peg.4177 or fig|287.6618.peg.2047 or fig|287.6618.peg.2229 or fig|287.6618.peg.2382 or fig|287.6618.peg.1618 or fig|287.6618.peg.3651 or fig|287.6618.peg.4895 or fig|287.6618.peg.4418

7. (S)-3-Hydroxytetradecanoyl-CoA:NAD+ oxidoreductase, EC 1.1.1.211, 1.1.1.35
   NAD + (S)-3-Hydroxytetradecanoyl-CoA <=> NADH + H+ + 3-Oxotetradecanoyl-CoA  (cytosol_0)
   Genes: (unknown gene and (fig|287.6618.peg.5932 or fig|287.6618.peg.2047 or fig|287.6618.peg.3765 or fig|287.6618.peg.2681 or fig|287.6618.peg.3651)) or (fig|287.6618.peg.5932 or fig|287.6618.peg.2681 or fig|287.6618.peg.3765 or fig|287.6618.peg.2047 or fig|287.6618.peg.3651)

8. Lauroyl-CoA:acetyl-CoA C-acyltransferase, EC 2.3.1.16
   Acetyl-CoA + Lauroyl-CoA <=> CoA + 3-Oxotetradecanoyl-CoA  (cytosol_0)
   Genes: fig|287.6618.peg.2682 or fig|287.6618.peg.5484 or fig|287.6618.peg.1590 or fig|287.6618.peg.1107 or fig|287.6618.peg.2048 or fig|287.6618.peg.3652

9. (S)-3-Hydroxyhexadecanoyl-CoA hydro-lyase, EC 4.2.1.17, 4.2.1.74
   (S)-3-Hydroxyhexadecanoyl-CoA <=> H2O + (2E)-Hexadecenoyl-CoA  (cytosol_0)
   Genes: fig|287.6618.peg.3651 or fig|287.6618.peg.1618 or fig|287.6618.peg.2382 or fig|287.6618.peg.2229 or fig|287.6618.peg.2047 or fig|287.6618.peg.4177 or fig|287.6618.peg.5932 or fig|287.6618.peg.4418 or fig|287.6618.peg.4895

10. (S)-Hydroxydecanoyl-CoA:NAD+ oxidoreductase, EC 1.1.1.211, 1.1.1.35
   NAD + (S)-Hydroxydecanoyl-CoA <=> NADH + H+ + 3-Oxodecanoyl-CoA  (cytosol_0)
   Genes: ((fig|287.6618.peg.5932 or fig|287.6618.peg.3651 or fig|287.6618.peg.2681 or fig|287.6618.peg.2047 or fig|287.6618.peg.3765) and unknown gene) or (fig|287.6618.peg.3651 or fig|287.6618.peg.2681 or fig|287.6618.peg.3765 or fig|287.6618.peg.2047 or fig|287.6618.peg.5932)

11. Octanoyl-CoA:acetyl-CoA C-acyltransferase, EC 2.3.1.16
   Acetyl-CoA + Octanoyl-CoA <=> CoA + 3-Oxodecanoyl-CoA  (cytosol_0)
   Genes: fig|287.6618.peg.3652 or fig|287.6618.peg.1107 or fig|287.6618.peg.2048 or fig|287.6618.peg.2682 or fig|287.6618.peg.1590 or fig|287.6618.peg.5484

12. (S)-Hydroxyoctanoyl-CoA hydro-lyase, EC 4.2.1.17, 4.2.1.74
   (S)-Hydroxyoctanoyl-CoA <=> H2O + (2E)-Octenoyl-CoA  (cytosol_0)
   Genes: fig|287.6618.peg.4177 or fig|287.6618.peg.5932 or fig|287.6618.peg.3651 or fig|287.6618.peg.1618 or fig|287.6618.peg.2382 or fig|287.6618.peg.2047 or fig|287.6618.peg.2229 or fig|287.6618.peg.4895 or fig|287.6618.peg.4418

13. Decanoyl-CoA:acetyl-CoA C-acyltransferase, EC 2.3.1.16
   Acetyl-CoA + Decanoyl-CoA <=> CoA + 3-Oxododecanoyl-CoA  (cytosol_0)
   Genes: fig|287.6618.peg.1107 or fig|287.6618.peg.2048 or fig|287.6618.peg.3652 or fig|287.6618.peg.2682 or fig|287.6618.peg.1590 or fig|287.6618.peg.5484

14. (S)-3-Hydroxydodecanoyl-CoA:NAD+ oxidoreductase, EC 1.1.1.211, 1.1.1.35
   NAD + (S)-3-Hydroxydodecanoyl-CoA <=> NADH + H+ + 3-Oxododecanoyl-CoA  (cytosol_0)
   Genes: (unknown gene and (fig|287.6618.peg.5932 or fig|287.6618.peg.2681 or fig|287.6618.peg.3765 or fig|287.6618.peg.2047 or fig|287.6618.peg.3651)) or (fig|287.6618.peg.3765 or fig|287.6618.peg.2047 or fig|287.6618.peg.2681 or fig|287.6618.peg.3651 or fig|287.6618.peg.5932)

15. (3S)-3-Hydroxyacyl-CoA:NAD+ oxidoreductase, EC 1.1.1.-, 1.1.1.211, 1.1.1.35
   NAD + (S)-3-Hydroxyacyl-CoA <=> NADH + H+ + 3-Oxoacyl-CoA  (cytosol_0)
   Genes: fig|287.6618.peg.5932 or fig|287.6618.peg.3651 or fig|287.6618.peg.2047 or fig|287.6618.peg.3765 or fig|287.6618.peg.2681

16. (S)-Hydroxyhexanoyl-CoA:NAD+ oxidoreductase, EC 1.1.1.211, 1.1.1.35
   NAD + (S)-Hydroxyhexanoyl-CoA <=> NADH + H+ + 3-Oxohexanoyl-CoA  (cytosol_0)
   Genes: (unknown gene and (fig|287.6618.peg.3765 or fig|287.6618.peg.2047 or fig|287.6618.peg.2681 or fig|287.6618.peg.3651 or fig|287.6618.peg.5932)) or (fig|287.6618.peg.5932 or fig|287.6618.peg.3651 or fig|287.6618.peg.2047 or fig|287.6618.peg.3765 or fig|287.6618.peg.2681)

17. butanoyl CoA acetyl CoA C butanoyltransferase, EC 2.3.1.16, 2.3.1.9
   Acetyl-CoA + Butyryl-CoA <=> CoA + 3-Oxohexanoyl-CoA  (cytosol_0)
   Genes: (fig|287.6618.peg.3652 or fig|287.6618.peg.1107 or fig|287.6618.peg.2048 or fig|287.6618.peg.2682 or fig|287.6618.peg.5484 or fig|287.6618.peg.1590) or (fig|287.6618.peg.2682 or fig|287.6618.peg.1590 or fig|287.6618.peg.3367 or fig|287.6618.peg.1470 or fig|287.6618.peg.1107 or fig|287.6618.peg.3652)

18. (S)-3-Hydroxytetradecanoyl-CoA hydro-lyase, EC 4.2.1.17, 4.2.1.74
   (S)-3-Hydroxytetradecanoyl-CoA <=> H2O + (2E)-Tetradecenoyl-CoA  (cytosol_0)
   Genes: fig|287.6618.peg.4895 or fig|287.6618.peg.4418 or fig|287.6618.peg.4177 or fig|287.6618.peg.5932 or fig|287.6618.peg.1618 or fig|287.6618.peg.3651 or fig|287.6618.peg.2229 or fig|287.6618.peg.2047 or fig|287.6618.peg.2382

19. (S)-Hydroxyhexanoyl-CoA hydro-lyase, EC 4.2.1.-, 4.2.1.17, 4.2.1.74
   (S)-Hydroxyhexanoyl-CoA => (2E)-Hexenoyl-CoA + H2O  (cytosol_0)
   Genes: unknown gene

Genes: fig|287.6618.peg.5932, fig|287.6618.peg.2681, fig|287.6618.peg.3765, fig|287.6618.peg.2047, fig|287.6618.peg.3651, fig|287.6618.peg.2048, fig|287.6618.peg.1107, fig|287.6618.peg.3652, fig|287.6618.peg.5484, fig|287.6618.peg.1590, fig|287.6618.peg.2682, fig|287.6618.peg.4177, fig|287.6618.peg.2382, fig|287.6618.peg.2229, fig|287.6618.peg.1618, fig|287.6618.peg.4895, fig|287.6618.peg.4418, fig|287.6618.peg.3367, fig|287.6618.peg.1470